AGORA2 Streptococcus agalactiae STIR CD 24: Bile acid metabolism
Organism: Streptococcus agalactiae STIR CD 24
3 reactions and 5 genes.

reaction | equation | compartment | EC | gene rule | PMID
GDCABSHe: Glycodeoxycholate hydrolysis by bile salt hydrolase (EC 3.5.1.24) | Glycodeoxycholic Acid + H2O → deoxycholic acid + Glycine + H+ | extracellular space | - | QOR44_RS00735 [WP_001231504.1] or SAG0128_RS113955 or WP_000842266.1 or WP_001254339.1 | -
HC01459OR: rxn03289 | 3alpha,7alpha,12alpha,24-Tetrahydroxy-5beta-cholestanoyl-CoA + NAD+ ⇌ 3alpha,7alpha,12alpha-trihydroxy-24-oxo-5beta-cholestan-26-oyl-CoA(4-) + H+ + NADH | cytosol | - | SAG0128_RS117745 | -
TDCABSHe: Taurodeoxycholate hydrolysis by bile salt hydrolase (EC 3.5.1.24) | H2O + Taurodeoxycholic acid → deoxycholic acid + Taurine | extracellular space | - | SAG0128_RS113955 or QOR44_RS00735 [WP_001231504.1] or WP_001254339.1 or WP_000842266.1 | -